Cardiolipin Biosynthesis CL(16:1(9Z)/16:1(9Z)/16:1(9Z)/18:3(9Z,12Z,15Z)) (SMP0098684, PW099707)

Organism: Drosophila melanogaster
Category: Metabolite Pathway / Metabolic

Steps
1. NADH + Dihydroxyacetone phosphate + Hydrogen Ion => NAD + Glycerol 3-phosphate; catalysed by Glycerol-3-phosphate dehydrogenase [NAD(+)], cytoplasmic (Gpdh)
2. Palmitoleyl-CoA + Glycerol 3-phosphate => Coenzyme A + LPA(16:1(9Z)/0:0); catalysed by BcDNA.GH07066 (mino)
3. LPA(16:1(9Z)/0:0) + Palmitoleyl-CoA => Coenzyme A + PA(16:1(9Z)/16:1(9Z)); catalysed by 1-acyl-sn-glycerol-3-phosphate acyltransferase (Agpat1)
4. Transport: PA(16:1(9Z)/16:1(9Z)) [Mitochondrial Outer Membrane] => PA(16:1(9Z)/16:1(9Z)) [Mitochondrial Inner Membrane]
5. Cytidine triphosphate + PA(16:1(9Z)/16:1(9Z)) => CDP-DG(16:1(9Z)/16:1(9Z)) + Pyrophosphate; catalysed by Phosphatidate cytidylyltransferase (CdsA-RA); EC 2.7.7.41
6. CDP-DG(16:1(9Z)/16:1(9Z)) + Glycerol 3-phosphate => Cytidine monophosphate + PGP(16:1(9Z)/16:1(9Z)); catalysed by CDP-diacylglycerol--glycerol-3-phosphate 3-phosphatidyltransferase (PL D); EC 2.7.8.5
7. PGP(16:1(9Z)/16:1(9Z)) + Water => PG(16:1(9Z)/16:1(9Z)) + Phosphate; catalysed by Phosphatidylglycerophosphatase and protein-tyrosine phosphatase 1 (PTPMT1)
8. PG(16:1(9Z)/16:1(9Z)) + CDP-DG(16:1(9Z)/18:3(9Z,12Z,15Z)) => Cytidine monophosphate + CL(16:1(9Z)/16:1(9Z)/16:1(9Z)/18:3(9Z,12Z,15Z)); catalysed by Probable cardiolipin synthase (CMP-forming) (CLS)

Linked pathways
Glycolysis via Dihydroxyacetone phosphate

Proteins
Phosphatidate cytidylyltransferase (CdsA-RA, B6IDT4); BcDNA.GH07066 (mino, Q9Y137); 1-acyl-sn-glycerol-3-phosphate acyltransferase (Agpat1, Q9VYJ4); Glycerol-3-phosphate dehydrogenase [NAD(+)], cytoplasmic (Gpdh, Q9VML0); CDP-diacylglycerol--glycerol-3-phosphate 3-phosphatidyltransferase (PL D, Q9VE36); Phosphatidylglycerophosphatase and protein-tyrosine phosphatase 1 (PTPMT1, Q9VCI6); Probable cardiolipin synthase (CMP-forming) (CLS, Q9VBN4)

Metabolites
CDP-DG(16:1(9Z)/16:1(9Z)); CDP-DG(16:1(9Z)/18:3(9Z,12Z,15Z)); CL(16:1(9Z)/16:1(9Z)/16:1(9Z)/18:3(9Z,12Z,15Z)); Coenzyme A; Cytidine monophosphate; Cytidine triphosphate; Dihydroxyacetone phosphate; Glycerol 3-phosphate; Hydrogen Ion; LPA(16:1(9Z)/0:0); NAD; NADH; PA(16:1(9Z)/16:1(9Z)); PG(16:1(9Z)/16:1(9Z)); PGP(16:1(9Z)/16:1(9Z)); Palmitoleyl-CoA; Phosphate; Pyrophosphate; Water

Description
Cardiolipin (CL) is an important component of the inner mitochondrial membrane where it constitutes about 20% of the total lipid composition. It is essential for the optimal function of numerous enzymes that are involved in mitochondrial energy metabolism (Wikipedia). Cardiolipin biosynthesis occurs mainly in the mitochondria, but there also exists an alternative synthesis route for CDP-diacylglycerol that takes place in the endoplasmic reticulum. This second route may supplement this pathway. All membrane-localized enzymes are coloured dark green in the image. First, dihydroxyacetone phosphate (or glycerone phosphate) from glycolysis is used by the cytosolic enzyme glycerol-3-phosphate dehydrogenase [NAD(+)] to synthesize sn-glycerol 3-phosphate. Second, the mitochondrial outer membrane enzyme glycerol-3-phosphate acyltransferase esterifies an acyl-group to the sn-1 position of sn-glycerol 3-phosphate to form 1-acyl-sn-glycerol 3-phosphate (lysophosphatidic acid or LPA). Third, the enzyme 1-acyl-sn-glycerol-3-phosphate acyltransferase converts LPA into phosphatidic acid (PA or 1,2-diacyl-sn-glycerol 3-phosphate) by esterifying an acyl-group to the sn-2 position of the glycerol backbone. PA is then transferred to the inner mitochondrial membrane to continue cardiolipin synthesis. Fourth, magnesium-dependent phosphatidate cytidylyltransferase catalyzes the conversion of PA into CDP-diacylglycerol. Fifth, CDP-diacylglycerol--glycerol-3-phosphate 3-phosphatidyltransferase synthesizes phosphatidylglycerophosphate (PGP). Sixth, phosphatidylglycerophosphatase and protein-tyrosine phosphatase dephosphorylates PGP to form phosphatidylglycerol (PG). Last, cardiolipin synthase catalyzes the synthesis of cardiolipin by transferring a phosphatidyl group from a second CDP-diacylglycerol to PG. It requires a divalent metal cation cofactor.

References
PMID 21676256, PMID 22409430, PMID 21985965, PMID 10731132, PMID 12537568, PMID 12537572